One carbon pool by folate in an organism or community that the file does not name
Subsystem of Model Exported from COBRA Toolbox (davinsaviro/21soilGEMs), a genome-scale metabolic model of an organism or community that the file does not name. It holds 20 reactions and 14 genes.

- L-Homocysteine + 5-Methyltetrahydrofolate ⇌ L-Methionine + Tetrahydrofolate in the cytoplasm. 5-methyltetrahydrofolate:L-homocysteine S-methyltransferase, encoded by Cau_ji_chr_1419 or Cau_ji_chr_1416. Included by getKEGGModelForOrganism (using HMMs)
- NAD+ + Tetrahydrofolate ⇌ NADH + H+ + Dihydrofolate in the cytoplasm. 5,6,7,8-tetrahydrofolate:NAD+ oxidoreductase, encoded by Cau_ji_chr_1435. Included by getKEGGModelForOrganism (using HMMs)
- NADP+ + Tetrahydrofolate ⇌ NADPH + H+ + Dihydrofolate in the cytoplasm. 5,6,7,8-tetrahydrofolate:NADP+ oxidoreductase, encoded by Cau_ji_chr_1435. Included by getKEGGModelForOrganism (using HMMs)
- 5,10-Methylenetetrahydrofolate + dUMP ⇌ dTMP + Dihydrofolate in the cytoplasm. 5,10-Methylenetetrahydrofolate:dUMP C-methyltransferase, encoded by Cau_ji_chr_1438. Included by getKEGGModelForOrganism (using HMMs)
- NAD+ + Dihydrofolate ⇌ NADH + H+ + Folate in the cytoplasm. dihydrofolate:NAD+ oxidoreductase, encoded by Cau_ji_chr_1435. Included by getKEGGModelForOrganism (using HMMs)
- 2 NAD+ + Tetrahydrofolate ⇌ 2 NADH + 2 H+ + Folate in the cytoplasm. 5,6,7,8-tetrahydrofolate:NAD+ oxidoreductase, encoded by Cau_ji_chr_1435. Included by getKEGGModelForOrganism (using HMMs)
- 2 NADP+ + Tetrahydrofolate ⇌ 2 NADPH + 2 H+ + Folate in the cytoplasm. 5,6,7,8-tetrahydrofolate:NADP+ oxidoreductase, encoded by Cau_ji_chr_1435. Included by getKEGGModelForOrganism (using HMMs)
- NADP+ + Dihydrofolate ⇌ NADPH + H+ + Folate in the cytoplasm. dihydrofolate:NADP+ oxidoreductase, encoded by Cau_ji_chr_1435. Included by getKEGGModelForOrganism (using HMMs)
- H2O + 10-Formyltetrahydrofolate ⇌ Formate + Tetrahydrofolate in the cytoplasm. 10-Formyltetrahydrofolate amidohydrolase, encoded by Cau_ji_chr_3355. Included by getKEGGModelForOrganism (using HMMs)
- H2O + Glycine + 5,10-Methylenetetrahydrofolate ⇌ L-Serine + Tetrahydrofolate in the cytoplasm. 5,10-Methylenetetrahydrofolate:glycine hydroxymethyltransferase, encoded by Cau_ji_chr_1831. Included by getKEGGModelForOrganism (using HMMs)
- 10-Formyltetrahydrofolate + L-Methionyl-tRNA ⇌ Tetrahydrofolate + N-Formylmethionyl-tRNA in the cytoplasm. 10-Formyltetrahydrofolate:L-methionyl-tRNA N-formyltransferase, encoded by Cau_ji_chr_0335. Included by getKEGGModelForOrganism (using HMMs)
- Tetrahydrofolate + [Protein]-S8-aminomethyldihydrolipoyllysine ⇌ Ammonia + 5,10-Methylenetetrahydrofolate + Dihydrolipoylprotein in the cytoplasm. [protein]-S8-aminomethyldihydrolipoyllysine:tetrahydrofolate aminomethyltransferase (ammonia-forming), encoded by Cau_ji_chr_0441. Included by getKEGGModelForOrganism (using HMMs)
- NADP+ + 5,10-Methylenetetrahydrofolate ⇌ NADPH + 5,10-Methenyltetrahydrofolate in the cytoplasm. 5,10-methylenetetrahydrofolate:NADP+ oxidoreductase, encoded by Cau_ji_chr_2835. Included by getKEGGModelForOrganism (using HMMs)
- H2O + 5,10-Methenyltetrahydrofolate ⇌ H+ + 10-Formyltetrahydrofolate in the cytoplasm. 5,10-Methenyltetrahydrofolate 5-hydrolase (decyclizing), encoded by Cau_ji_chr_2835. Included by getKEGGModelForOrganism (using HMMs)
- 10-Formyltetrahydrofolate + 5'-Phosphoribosylglycinamide ⇌ Tetrahydrofolate + 5'-Phosphoribosyl-N-formylglycinamide in the cytoplasm. 10-formyltetrahydrofolate:5'-phosphoribosylglycinamide formyltransferase, encoded by Cau_ji_chr_0027 or Cau_ji_chr_3562 or Cau_ji_chr_2185 or Cau_ji_chr_2184. Included by getKEGGModelForOrganism (using HMMs)
- H2O + 5,10-Methenyltetrahydrofolate + 5'-Phosphoribosylglycinamide ⇌ Tetrahydrofolate + 5'-Phosphoribosyl-N-formylglycinamide in the cytoplasm. rxn03005, encoded by Cau_ji_chr_0027 or Cau_ji_chr_3562 or Cau_ji_chr_2185 or Cau_ji_chr_2184. Included by getKEGGModelForOrganism (using HMMs)
- 10-Formyltetrahydrofolate + 1-(5'-Phosphoribosyl)-5-amino-4-imidazolecarboxamide ⇌ Tetrahydrofolate + 1-(5'-Phosphoribosyl)-5-formamido-4-imidazolecarboxamide in the cytoplasm. 10-Formyltetrahydrofolate:5'-phosphoribosyl-5-amino-4-imidazolecarboxamide formyltransferase, encoded by Cau_ji_chr_0027. Included by getKEGGModelForOrganism (using HMMs)
- H2O + 5,10-Methenyltetrahydrofolate → Folinic acid in the cytoplasm. S-Aminomethyldihydrolipoylprotein:(6S)-tetrahydrofolate aminomethyltransferase (ammonia-forming), encoded by Cau_ji_chr_0441. Included by getKEGGModelForOrganism (using HMMs)
- NADP+ + 5-Methyltetrahydrofolate ⇌ NADPH + H+ + 5,10-Methylenetetrahydrofolate in the cytoplasm. 5-methyltetrahydrofolate:NADP+ oxidoreductase, encoded by Cau_ji_chr_1414 or Cau_ji_chr_1416. Included by getKEGGModelForOrganism (using HMMs)
- NAD+ + 5-Methyltetrahydrofolate ⇌ NADH + H+ + 5,10-Methylenetetrahydrofolate in the cytoplasm. 5-methyltetrahydrofolate:NAD+ oxidoreductase, encoded by Cau_ji_chr_1414 or Cau_ji_chr_1416. Included by getKEGGModelForOrganism (using HMMs)

Genes: Cau_ji_chr_1435, Cau_ji_chr_3355, Cau_ji_chr_1831, Cau_ji_chr_1419, Cau_ji_chr_1416, Cau_ji_chr_2835, Cau_ji_chr_1414, Cau_ji_chr_1438, Cau_ji_chr_0441, Cau_ji_chr_0335, Cau_ji_chr_0027, Cau_ji_chr_3562, Cau_ji_chr_2185, Cau_ji_chr_2184